Nicotinate and nicotinamide metabolism in Streptococcus suis
Subsystem of 1307.4627 (emmamglass/PATHGENN), a genome-scale metabolic model of Streptococcus suis. It holds 13 reactions and 21 genes.
The model file names no subsystems; reactions are grouped by the subsystem or pathway that their identifiers have in BiGG, VMH, KEGG or MetaCyc, so a group may be only a fragment of its pathway.
The model names genes by KEGG entries, such as saga:M5M_19155. These are probably homologs, not this organism's own genes.

- Iminoaspartate + Glycerone-phosphate => Quinolinate + 2 H2O + Phosphate + H+ in the cytosol. Quinolinate Synthase (EC 2.5.1.72), encoded by saga:M5M_19155.
- ATP + NAD <=> NADP + ADP + H+ in the cytosol. Rxnbwi-19.X (EC 2.7.1.23), encoded by ssb:SSUBM407_0866.
- Nicotinamide ribonucleotide + ATP <=> NAD + PPi in the cytosol. Atp:Nicotinamide-Nucleotide Adenylyltransferase, Nucleus (EC 2.7.7.1, 2.7.7.18), encoded by obj:EIO64_03080 or sst:SSUST3_0377 or smf:Smon_0517 or mul:MUL_3692.
- Nicotinate ribonucleotide + ATP => Deamido-NAD + PPi in the cytosol. Atp:Nicotinamide-Nucleotide Adenylyltransferase, Nucleus (EC 2.7.7.1, 2.7.7.18), encoded by obj:EIO64_03080 or sst:SSUST3_0377 or smf:Smon_0517 or mul:MUL_3692.
- ATP + NH3 + Deamido-NAD => NAD + PPi + AMP + 2 H+ in the cytosol. Nad(+) Synthetase (EC 6.3.1.5, 6.3.5.1), encoded by srp:SSUST1_1562.
- H2O + Nicotinamide ribonucleotide <=> N-Ribosylnicotinamide + Phosphate in the cytosol. Nicotinamide ribonucleotide phosphohydrolase (EC 3.1.3.5), encoded by sst:SSUST3_1947 or sgo:SGO_0096 or sgg:SGGBAA2069_c11720 or bih:BIP78_1623 or tco:Theco_1499 or ssui:T15_1540 or paeq:R50912_06795.
- ATP + N-Ribosylnicotinamide <=> ADP + H+ + Nicotinamide ribonucleotide in the cytosol. ATP:N-ribosylnicotinamide 5'-phosphotransferase (EC 2.7.1.22), encoded by smf:Smon_0517.
- H2O + Nicotinamide ribonucleotide <=> NH3 + Nicotinate ribonucleotide in the cytosol. Nicotinamide-D-ribonucleotide amidohydrolase (EC 3.5.1.42), encoded by sst:SSUST3_0065.
- H2O + Nicotinate ribonucleotide => Nicotinate D-ribonucleoside + Phosphate in the cytosol. Nicotinate D-ribonucleotide phosphohydrolase (EC 3.1.3.5), encoded by sst:SSUST3_1947 or sgo:SGO_0096 or sgg:SGGBAA2069_c11720 or bih:BIP78_1623 or tco:Theco_1499 or ssui:T15_1540 or paeq:R50912_06795.
- Nicotinate D-ribonucleoside + Phosphate <=> H+ + Niacin + Ribose 1-phosphate in the cytosol. Nicotinate D-ribonucleoside:orthophosphate ribosyltransferase (EC 2.4.2.1), encoded by ssa:SSA_2046 or ssb:SSUBM407_1344 or sst:SSUST3_1309.
- Nicotinamide + H2O <=> NH3 + Niacin in the cytosol. Nicotinamidase (EC 3.5.1.19, 3.5.1.4), encoded by gah:GAH_00444.
- PPi + Nicotinate ribonucleotide <=> PRPP + Niacin in the cytosol. Nicotinate Phosphoribosyltransferase (EC 2.4.2.11), encoded by aaxa:NCTC10138_01451 or ssb:SSUBM407_1559.
- Phosphate + N-Ribosylnicotinamide <=> H+ + Nicotinamide + Ribose 1-phosphate in the cytosol. N-Ribosylnicotinamide:orthophosphate ribosyltransferase (EC 2.4.2.1), encoded by ssa:SSA_2046 or ssb:SSUBM407_1344 or sst:SSUST3_1309.